Path2Models BMID000000140936: Chlorocyclohexane and chlorobenzene degradation
Organism: Leptospira borgpetersenii serovar Hardjo-bovis (strain L550)
2 reactions and 2 genes.
The model assigns no subsystems; reactions are grouped by the KEGG pathway of their KEGG reaction, so a group may be only a fragment of its pathway. Arrows are two-way because the pipeline did not curate directions.

1. Chloroacetic acid halidohydrolase, EC 3.8.1.10, 3.8.1.2, 3.8.1.3, 3.8.1.9
   H(+) + glycolate + Cl(-) <-> chloroacetate + H2O  (intracellular)
   Genes: LBL_2056

2. benzene,NADH:oxygene 1,2-oxidoreductase, EC 1.14.12.3
   H(+) + NADH(2-) + benzene + dioxygen <-> cis-1,2-dihydrobenzene-1,2-diol + NAD(+)  (intracellular)
   Genes: LBL_0668

Genes: LBL_2056, LBL_0668